One subsystem of Cetobacterium_A_sp__NWS_MAG_00009__testmultiplegenomes_RAST_fbamodel_SEED_model (TheMEMOLab/SalmonMicrobialGenomeAtlas_SMGA), a genome-scale metabolic model of an organism or community that the file does not name: 3 reactions and 3 genes.
The model file names no subsystems; reactions are grouped by the subsystem or pathway that their identifiers have in BiGG, VMH, KEGG or MetaCyc, so a group may be only a fragment of its pathway.

- ATP + L-Alanine + UDP-MurNAc => ADP + Phosphate + H+ + UDP-N-acetylmuramoyl-L-alanine in the cytosol_0. UDP-N-acetylmuramate:L-alanine ligase (ADP-forming) (EC 6.3.2.8), encoded by Cetobacterium_A_sp._NWS_MAG_00009__testmultiplegenomes.RAST.CDS.339 or Cetobacterium_A_sp._NWS_MAG_00009__testmultiplegenomes.RAST.CDS.338.
- ATP + D-Glutamate + UDP-N-acetylmuramoyl-L-alanine => ADP + Phosphate + H+ + UDP-N-acetylmuramoyl-L-alanyl-D-glutamate in the cytosol_0. UDP-N-acetylmuramoyl-L-alanine:D-glutamate ligase(ADP-forming) (EC 6.3.2.9), encoded by Cetobacterium_A_sp._NWS_MAG_00009__testmultiplegenomes.RAST.CDS.500.
- L-Glutamate => D-Glutamate in the cytosol_0. glutamate racemase (EC 5.1.1.3), encoded by unknown gene.

Genes: Cetobacterium_A_sp._NWS_MAG_00009__testmultiplegenomes.RAST.CDS.339, Cetobacterium_A_sp._NWS_MAG_00009__testmultiplegenomes.RAST.CDS.338, Cetobacterium_A_sp._NWS_MAG_00009__testmultiplegenomes.RAST.CDS.500

Subsystem: D-Glutamine and D-glutamate metabolism